AGORA2 Pseudomonas stutzeri KOS6: ROS detoxification
Organism: Pseudomonas stutzeri KOS6
3 reactions and 10 genes.
Reactions are grouped by the subsystem they have in other AGORA2 strains.

- 2 H+ + 2 superoxide => Hydrogen peroxide + O2 in the cytoplasm. Superoxide Dismutase (EC 1.15.1.1), encoded by B597_RS28065 or B597_RS25220.
- Hydrogen peroxide + Reduced thioredoxin => 2 H2O + Oxidized thioredoxin in the cytoplasm. hydrogen peroxide reductase (thioredoxin) (EC 1.11.1.7), encoded by B597_RS26490 or B597_RS36060 or B597_RS35935 or B597_RS40390.
- 2 Hydrogen peroxide => 2 H2O + O2 in the cytoplasm. Hydrogen-Peroxide:Hydrogen-Peroxide Oxidoreductase Ec:1.11.1.6, encoded by B597_RS32995 or B597_RS33230 or B597_RS40625 or B597_RS29400.